1659.4 (emmamglass/Bacterial_Pathogens_GENRE_Database): Transport
Organism: Actinomyces israelii
33 reactions.
The model file names no subsystems; reactions are grouped by the subsystem or pathway that their identifiers have in BiGG, VMH, KEGG or MetaCyc, so a group may be only a fragment of its pathway.

1. Co(III) Reductase: S. oneidensis (rxn13678_c)
   2 Co3+ [extracellular] + mql7 [extracellular] <-> Menaquinone 7 [cytosol] + 2 H+ [cytosol] + 2 Co2+ [cytosol]

2. cobalt (Co+2) transport out via proton antiport (periplasm) (rxn08240_c)
   H+ [extracellular] + Co2+ [extracellular] <-> H+ [cytosol] + Co2+ [cytosol]

3. Nitrite Reductase (rxn13735_c), EC 1.7.2.2
   Nitrite [extracellular] + H+ [extracellular] + 3 mql7 [extracellular] <-> 2 H2O [cytosol] + NH3 [cytosol] + 3 Menaquinone 7 [cytosol]

4. Light_rxn_1 (rxn31584_c)
   2 NADPH [cytosol] + O2 [cytosol] + 14 H+ [cytosol] -> 2 H2O [extracellular] + 12 H+ [extracellular] + 2 NADP [cytosol]

5. magnesium transport in/out via permease (no H+) (rxn05616_c), EC 1.A.35.-.-
   Mg [extracellular] <-> Mg [cytosol]

6. Squalene-2,3-epoxide endoplamic reticular transport (rxn09640_c)
   Squalene 2,3-oxide [extracellular] <-> Squalene 2,3-oxide [cytosol]

7. Chloride/Proton Antiport (rxn08233_c)
   2 Cl- [extracellular] + H+ [extracellular] <-> H+ [cytosol] + 2 Cl- [cytosol]

8. Potassium uptake (rxn05206_c), EC 1.A.1.-.-
   K+ [extracellular] <-> K+ [cytosol]

9. Mitochondrial thiamine pyrophosphate carrier 1 (rxn13096_c)
   TPP [extracellular] <-> TPP [cytosol]

10. calcium (Ca+2) transport via diffusion (extracellular to periplasm) (rxn08186_c)
   Ca2+ [extracellular] <-> Ca2+ [cytosol]

11. calcium transport in/out via proton antiporter (rxn05514_c), EC 2.A.19.-.-
   Ca2+ [extracellular] + H+ [extracellular] <-> Ca2+ [cytosol] + H+ [cytosol]

12. Intracellular_FADH2_transport (rxn31570_c)
   FADH2 [extracellular] <-> FADH2 [cytosol]

13. Transport of dethiobiotin, mitochondrial (rxn13121_c)
   Dethiobiotin [extracellular] <-> Dethiobiotin [cytosol]

14. manganese (Mn+2) transport out via proton antiport (periplasm) (rxn08946_c)
   Mn2+ [extracellular] + H+ [extracellular] <-> Mn2+ [cytosol] + H+ [cytosol]

15. Na+/Proline-L Symporter (rxn05221_c)
   L-Proline [extracellular] + Na+ [extracellular] <-> L-Proline [cytosol] + Na+ [cytosol]

16. Cotransport of L-glycine and H+ (rxn42058_c)
   2 Glycine [extracellular] + 2 H+ [extracellular] <-> 2 Glycine [cytosol] + 2 H+ [cytosol]

17. Cotransport of L-cysteine and H+ (rxn47074_c)
   2 H+ [extracellular] + 2 L-Cysteine [extracellular] <-> 2 H+ [cytosol] + 2 L-Cysteine [cytosol]

18. Cotransport of L-methionine and H+ (rxn47471_c)
   2 L-Methionine [extracellular] + 2 H+ [extracellular] <-> 2 L-Methionine [cytosol] + 2 H+ [cytosol]

19. L-tyrosine transport via diffusion (extracellular to periplasm) (rxn09339_c)
   L-Tyrosine [extracellular] <-> L-Tyrosine [cytosol]

20. Trans-Rxnbwi-115637.Ce.Maizeexp.Trp_Trp (rxn05663_c), EC 2.A.3.1.-
   L-Tryptophan [extracellular] + H+ [extracellular] <-> L-Tryptophan [cytosol] + H+ [cytosol]

21. Cotransport of L-phenylalanine and H+ (rxn40745_c)
   2 L-Phenylalanine [extracellular] + 2 H+ [extracellular] <-> 2 L-Phenylalanine [cytosol] + 2 H+ [cytosol]

22. aspartate-glutamate peroxisomal shuttle (rxn09865_c)
   L-Glutamate [extracellular] + L-Aspartate [extracellular] <-> L-Glutamate [cytosol] + L-Aspartate [cytosol]

23. Cotransport of L-serine and H+ (rxn42988_c)
   2 L-Serine [extracellular] + 2 H+ [extracellular] <-> 2 L-Serine [cytosol] + 2 H+ [cytosol]

24. L-lysine transport via diffusion (extracellular to periplasm) (rxn08856_c)
   L-Lysine [extracellular] <-> L-Lysine [cytosol]

25. glucose transport via diffusion (extracellular to periplasm) (rxn08617_c)
   D-Glucose [extracellular] <-> D-Glucose [cytosol]

26. Branched-chain amino acid:Na+ symporter (Isoleucine) (rxn29051_c)
   L-Isoleucine [extracellular] + Na+ [extracellular] <-> L-Isoleucine [cytosol] + Na+ [cytosol]

27. L-Valine Transport In Via Sodium Symport (rxn05242_c)
   L-Valine [extracellular] + Na+ [extracellular] <-> L-Valine [cytosol] + Na+ [cytosol]

28. Cotransport of L-alanine and H+ (rxn47859_c)
   2 L-Alanine [extracellular] + 2 H+ [extracellular] <-> 2 L-Alanine [cytosol] + 2 H+ [cytosol]

29. L-threonine  via sodium symport (periplasm) (rxn09306_c)
   L-Threonine [extracellular] + Na+ [extracellular] <-> L-Threonine [cytosol] + Na+ [cytosol]

30. sodium independent glutamine/arginine exchange (rxn27379_c)
   L-Arginine [extracellular] + L-Glutamine [extracellular] <-> L-Arginine [cytosol] + L-Glutamine [cytosol]

31. Cotransport of L-histidine and H+ (rxn44825_c)
   2 H+ [extracellular] + 2 L-Histidine [extracellular] <-> 2 H+ [cytosol] + 2 L-Histidine [cytosol]

32. Trans-Rxnbwi-115637.Ce.Maizeexp.Asn_Asn (rxn05508_c)
   H+ [extracellular] + L-Asparagine [extracellular] <-> H+ [cytosol] + L-Asparagine [cytosol]

33. Cotransport of L-leucine and H+ (rxn46214_c)
   2 H+ [extracellular] + 2 L-Leucine [extracellular] <-> 2 H+ [cytosol] + 2 L-Leucine [cytosol]